Arginine and proline metabolism in Bacillus cereus BAG5X1 1
Subsystem of AGORA2 Bacillus cereus BAG5X1 1, a genome-scale metabolic model of Bacillus cereus BAG5X1 1, version 2.01. It holds 47 reactions and 75 genes.

- 5-Deoxyadenosine + H2O => 5-deoxyribose + Adenine in the cytosol. 5-deoxyadenosine nuclosidase, no gene assigned.
- N(2)-acetyl-L-ornithine + Carbamoyl phosphate => N-Acetyl-L-citrulline + phosphate in the cytosol. N-acetylornithine carbamoyltransferase (EC 2.1.3.9), encoded by IEE_RS09005 or WP_002111206.1.
- N(2)-acetyl-L-ornithine + 2-Oxoglutarate <=> 2-acetamido-5-oxopentanoate + L-glutamate in the cytosol. acetylornithine transaminase (EC 2.6.1.11), encoded by 1053189.3.1324_7.peg.
- ATP + L-glutamate => ADP + L-Glutamate 5-phosphate in the cytosol. glutamate 5-kinase (EC 2.7.2.11), encoded by 1053189.3.2407.peg.
- L-Glutamate 5-phosphate + H+ + NADPH <=> L-Glutamate 5-semialdehyde + NADP+ + phosphate in the cytosol. Glutamate-5-semialdehyde dehydrogenase, reversible (EC 1.2.1.41), encoded by 1053189.3.2408.peg.
- N(2)-acetyl-L-ornithine + L-glutamate <=> N-acetyl-L-glutamate(2-) + Ornithine in the cytosol. ornithine transacetylase (EC 2.3.1.35), encoded by 1053189.3.3046_17.peg.
- N-acetyl-L-glutamate(2-) + ATP => N-acetyl-L-gamma-glutamyl phosphate(3-) + ADP in the cytosol. acetylglutamate kinase (EC 2.7.2.8), encoded by 1053189.3.1325_19_1.peg.
- 4-Aminobutanoate + L-arginine <=> 4-Guanidinobutanoate + Ornithine in the cytosol. L-Arginine:glycine amidinotransferase, encoded by IEE_RS25855 or IEE_RS22625.
- 4-Guanidinobutanoate + H2O <=> 4-Aminobutanoate + Urea in the cytosol. 4-Guanidinobutanoate amidinohydrolase, encoded by IEE_RS04925.
- Ornithine => Ammonium + L-proline in the cytosol. ornithine cyclodeaminase (EC 4.3.1.12), encoded by 1053189.3.4400.peg.
- NADP+ + L-proline <=> 1-Pyrroline-5-carboxylate + 2 H+ + NADPH in the cytosol. L-ProlineNADP+ 5-oxidoreductase (EC 1.5.1.2), encoded by (IEE_RS24745 or IEE_RS06625 or WP_002199405.1 or WP_002113376.1 or WP_002200106.1 or IEE_RS11835) or IEE_RS05680.
- 2-Oxoglutarate + O2 + L-proline => trans-4-hydroxy-L-proline + CO2 + Succinate in the cytosol. L-Proline,2-oxoglutarate:oxygen oxidoreductase (4-hydroxylating) (EC 1.14.11.2), encoded by IEE_RS06145.
- trans-4-hydroxy-L-proline <=> cis-4-Hydroxy-D-proline in the cytosol. trans-4-Hydroxy-L-proline 2-epimerase (EC 5.1.1.8), encoded by IEE_RS12605.
- cis-4-Hydroxy-D-proline + O2 => 1-Pyrroline-4-hydroxy-2-carboxylate + Hydrogen peroxide + H+ in the cytosol. cis-4-Hydroxy-D-proline:oxygen oxidoreductase (deaminating) (EC 1.4.3.3), encoded by IEE_RS12600.
- 1-Pyrroline-4-hydroxy-2-carboxylate + H2O + H+ <=> 2,5-Dioxopentanoate + Ammonium in the cytosol. 1-Pyrroline-4-hydroxy-2-carboxylate aminohydrolase (decyclizing) (EC 3.5.4.22), encoded by IEE_RS12615 or IEE_RS06755.
- trans-4-hydroxy-L-proline + FAD <=> L-1-Pyrroline-3-hydroxy-5-carboxylate + FADH2 + H+ in the cytosol. Proline dehydrogenase (trans-4-Hydroxy-L-proline) (EC 1.5.99.8), encoded by IEE_RS02270.
- NAD+ + L-proline => 1-Pyrroline-5-carboxylate + 2 H+ + NADH in the cytosol. L-ProlineNAD+ 5-Oxidoreductase (EC 1.5.1.2, 1.5.99.8), encoded by IEE_RS11835 or WP_002200106.1 or WP_002113376.1 or WP_002199405.1 or IEE_RS06625 or IEE_RS24745.
- FAD + L-proline => 1-Pyrroline-5-carboxylate + FADH2 + H+ in the cytosol. Proline Dehydrogenase (EC 1.5.-.-, 1.5.99.8), encoded by IEE_RS02270.
- L-proline <=> D-proline in the cytosol. proline racemase (EC 5.1.1.4), encoded by (WP_002201602.1 or WP_002200227.1) or IEE_RS12605.
- 2-Oxoglutarate + Ornithine => L-Glutamate 5-semialdehyde + L-glutamate in the cytosol. ornithine transaminase (EC 2.6.1.13), encoded by IEE_RS20250.
- S-Adenosyl-L-methionine + H+ => S-Adenosylmethioninamine + CO2 in the cytosol. Adenosylmethionine Decarboxylase (EC 4.1.1.50), encoded by IEE_RS01445 or IEE_RS04540.
- Allophanate + H2O + 3 H+ => 2 CO2 + 2 Ammonium in the cytosol. allophanate hydrolase (EC 3.5.1.54), encoded by IEE_RS11335 and IEE_RS11340.
- 4-Guanidinobutanamide + H2O => 4-Guanidinobutanoate + Ammonium in the cytosol. amidase (EC 3.5.1.4), encoded by IEE_RS07130.
- H2O + 2-Phenylacetamide => Ammonium + phenylacetate in the cytosol. amidase (EC 3.5.1.4), encoded by IEE_RS07130.
- Acetamide + H2O => Acetate + Ammonium in the cytosol. amidase (EC 3.5.1.4), encoded by IEE_RS07130.
- Acrylamide + H2O => acrylate + Ammonium in the cytosol. amidase (EC 3.5.1.4), encoded by IEE_RS07130.
- L-arginine + H+ => agmatinium(2+) + CO2 in the cytosol. arginine decarboxylase (EC 4.1.1.19), encoded by WP_002107282.1 or WP_002199492.1 or IEE_RS07505.
- agmatinium(2+) + H2O => N-Carbamoylputrescine + Ammonium in the cytosol. Agmantine deiminase (EC 3.5.3.12), encoded by WP_002199751.1 or WP_002200467.1 or WP_002199757.1.
- agmatinium(2+) + H2O => Putrescine + Urea in the cytosol. agmatinase (EC 3.5.3.11), encoded by WP_002113102.1 or IEE_RS00655.
- Putrescine + Spermidine <=> trimethylenediaminium + Homospermidine in the cytosol. Spermidine:putrescine 4-aminobutyltransferase, encoded by (WP_002199352.1 or IEE_RS06045) or WP_002113143.1.
- 2 Putrescine <=> Homospermidine + Ammonium in the cytosol. Putrescine:putrescine 4-aminobutyltransferase (ammonia-forming), encoded by WP_002199352.1 or IEE_RS06045.
- 2-Oxoglutarate + Putrescine => 4-Aminobutanal + L-glutamate in the cytosol. Putrescine Transaminase (EC 2.6.1.29), encoded by WP_002149599.1 or IEE_RS19040.
- creatinine + H2O + H+ <=> N-Methylhydantoin + Ammonium in the cytosol. Creatinine iminohydrolase, encoded by IEE_RS06745.
- 2-Oxoglutarate + erythro-4-hydroxy-L-glutamate(1-) => 4-hydroxy-2-oxoglutarate(2-) + L-glutamate in the cytosol. L-Erythro-4-Hydroxyglutamate:2-Oxoglutarate Aminotransferase (EC 2.6.1.1), encoded by WP_002149304.1 or IEE_RS11475 or IEE_RS18080 or IEE_RS16170 or IEE_RS08530.
- 4-hydroxy-2-oxoglutarate(2-) <=> glyoxylate + Pyruvate in the cytosol. 2-dehydro-3-deoxy-phosphogluconate aldolase (EC 4.1.2.14), encoded by (IEE_RS25850 and IEE_RS25850) or IEE_RS25850.
- gamma-glutamyl-gamma-butyraldehyde + H2O + NADP+ <=> gamma-glutamyl-gamma aminobutyric acid + 2 H+ + NADPH in the cytosol. gamma-glutamyl-gamma aminobutyric acid dehydrogenase (EC 1.2.1.-), encoded by WP_002014577.1 or WP_002200507.1 or IEE_RS14315 or IEE_RS08320.
- gamma-glutamyl-gamma aminobutyric acid + H2O => 4-Aminobutanoate + L-glutamate in the cytosol. gamma-glutamyl-gamma-aminobutyric acid hydrolase (EC 3.5.1.94), encoded by WP_002199134.1.
- gamma-glutamyl-gamma-butyraldehyde + H2O + NAD+ <=> gamma-glutamyl-gamma aminobutyric acid + 2 H+ + NADH in the cytosol. Gamma-glutamyl-gamma aminobutyric acid dehydrogenase, NAD (EC 1.2.1.-), encoded by IEE_RS08320 or WP_002200507.1 or IEE_RS14315 or WP_002014577.1.
- S-Adenosyl-L-methionine + [Myeline basic protein] L-arginine <=> S-Adenosyl-L-homocysteine + H+ + [Myeline basic protein] N(omega)-methyl-L-arginine in the cytosol. S-Adenosyl-L-methionine:[myelin-basic-protein]-arginine N-omega methyltransferase, encoded by WP_002199354.1.
- 5-Methylthioadenosine + H2O => 5-Methylthio-D-ribose + Adenine in the cytosol. methylthioadenosine nucleosidase (EC 3.2.2.16), encoded by (WP_002200432.1 or IEE_RS05470 or IEE_RS12425 or IEE_RS12430 or IEE_RS13810) and (IEE_RS05470 or IEE_RS12425 or IEE_RS12430 or IEE_RS13810 or WP_002199862.1).
- 5-Methylthio-D-ribose + ATP => 5-Methylthio-5-deoxy-D-ribose 1-phosphate + ADP + H+ in the cytosol. 5-methylthioribose kinase (EC 2.7.1.100), encoded by (IEE_RS23955 or IEE_RS07135) or (WP_002201935.1 or WP_002199462.1).
- 5-Methylthio-5-deoxy-D-ribose 1-phosphate <=> 5-Methylthio-5-deoxy-D-ribulose 1-phosphate in the cytosol. 5-Methylthioribose-1-Phosphate Isomerase (EC 5.3.1.23), encoded by IEE_RS23950.
- 5-Methylthio-5-deoxy-D-ribulose 1-phosphate => 2,3-diketo-5-methylthio-1-phosphopentane + H2O in the cytosol. 5-Methylthio-5-Deoxy-D-Ribulose 1-Phosphate Dehydratase (EC 4.2.1.109), encoded by IEE_RS07110 or WP_002199458.1.
- L-arginine + H+ + NADPH + O2 => H2O + NADP+ + N-(omega)-Hydroxyarginine in the cytosol. Nitric Oxide Synthase (Intermediate Forming) (EC 1.14.13.39), encoded by WP_002198702.1 or IEE_RS00290.
- NADPH + 2 N-(omega)-Hydroxyarginine + 2 O2 => 2 L-citrulline + 2 H2O + H+ + NADP+ + 2 Nitric oxide in the cytosol. N-(omega)-Hydroxyarginine,NADPH:oxygen oxidoreductase (nitric-oxide-forming) (EC 1.14.13.165), encoded by IEE_RS00290 or WP_002198702.1.
- Acetyl-CoA + Spermidine => N(1)-acetylspermidinium(2+) + CoA + H+ in the cytosol. Spermidine acetyltransferase (EC 2.3.1.57), encoded by WP_002112781.1 or IEE_RS01945.
- Acetyl-CoA + Spermidine => CoA + H+ + N(8)-acetylspermidinium(2+) in the cytosol. Spermidine acetyltransferase (N8) (EC 2.3.1.57, 2.6.1.29), encoded by WP_002112781.1 or IEE_RS01945.

Genes: IEE_RS12615, IEE_RS06755, IEE_RS04925, IEE_RS12605, IEE_RS12600, 1053189.3.1325_19_1.peg, IEE_RS09005, WP_002111206.1, 1053189.3.1324_7.peg, IEE_RS01445, IEE_RS04540, WP_002199751.1, WP_002200467.1, WP_002199757.1, WP_002113102.1, IEE_RS00655, IEE_RS11335, IEE_RS11340, IEE_RS07130, IEE_RS25855, IEE_RS22625, WP_002107282.1, WP_002199492.1, IEE_RS07505, IEE_RS06745, IEE_RS25850, WP_002149304.1, IEE_RS11475, IEE_RS18080, IEE_RS16170, IEE_RS08530, 1053189.3.2408.peg, WP_002014577.1, WP_002200507.1, IEE_RS14315, IEE_RS08320, WP_002199134.1, 1053189.3.2407.peg, WP_002199354.1, IEE_RS07110, WP_002199458.1, WP_002200432.1, IEE_RS05470, IEE_RS12425, IEE_RS12430, IEE_RS13810, WP_002199862.1, IEE_RS23950, IEE_RS23955, IEE_RS07135, WP_002201935.1, WP_002199462.1, WP_002198702.1, IEE_RS00290, 1053189.3.4400.peg, IEE_RS20250, 1053189.3.3046_17.peg, IEE_RS24745, IEE_RS06625, WP_002199405.1, WP_002113376.1, WP_002200106.1, IEE_RS11835, IEE_RS05680, IEE_RS06145, IEE_RS02270, WP_002201602.1, WP_002200227.1, WP_002199352.1, IEE_RS06045, WP_002113143.1, WP_002149599.1, IEE_RS19040, WP_002112781.1, IEE_RS01945